tetrapyrrole biosynthesis II (from glycine) in an organism or community that the file does not name
Subsystem of C_beijerinckii_791 (DriesClose/Validation-PaRMMoSaHN), a genome-scale metabolic model of an organism or community that the file does not name. It holds 3 reactions and 3 genes.

reaction | equation | compartment | EC | gene rule | PMID
5-aminolevulinate hydro-lyase (adding 5-aminolevulinate and cyclizing; porphobilinogen-forming) | 2 5-Aminolevulinate -> 2 H2O + H+ + Porphobilinogen | cytosol | 4.2.1.24 | HFBJIN_07190 | -
porphobilinogen:(4-[2-carboxyethyl]-3-[carboxymethyl]pyrrol-2-yl)methyltransferase (hydrolysing) | H2O + 4 Porphobilinogen -> 4 NH3 + Hydroxymethylbilane | cytosol | 2.5.1.61, 4.3.1.8 | HFBJIN_07180 | -
Hydroxymethylbilane hydro-lyase(cyclizing) | Hydroxymethylbilane <-> H2O + UroporphyrinogenIII | cytosol | 4.2.1.75 | HFBJIN_07185 | -

Genes: HFBJIN_07190, HFBJIN_07180, HFBJIN_07185